One subsystem of Lactobacillus fermentum strain 222 (Tjmoutinho/Lactobacillus), a genome-scale metabolic model of Limosilactobacillus fermentum: 10 reactions and 9 genes.
The model file names no subsystems; reactions are grouped by the subsystem or pathway that their identifiers have in BiGG, VMH, KEGG or MetaCyc, so a group may be only a fragment of its pathway.

reaction | equation | compartment | EC | gene rule | PMID
CDP-3,6-dideoxy-D-glucose 2-epimerase | CDPparatose <-> CDPtyvelose | cytosol | 5.1.3.10 | 1613__SBML_DOT$SBML_DOT__peg_._920 | -
UDP-N-acetylmuramate:NADP+ oxidoreductase | NADP + UDP-MurNAc <-> NADPH + H+ + UDP-N-acetylglucosamine enolpyruvate | cytosol | 1.1.1.158, 1.3.1.98 | 1613__SBML_DOT$SBML_DOT__peg_._1148 | -
Phosphoenolpyruvate:UDP-N-acetyl-D-glucosamine 1-carboxyvinyl-transferase | UDP-N-acetylglucosamine + Phosphoenolpyruvate <-> Phosphate + UDP-N-acetylglucosamine enolpyruvate | cytosol | 2.5.1.7 | 1613__SBML_DOT$SBML_DOT__peg_._1882 or 1613__SBML_DOT$SBML_DOT__peg_._693 | -
Acetyl-CoA:D-glucosamine-1-phosphate N-acetyltransferase | Acetyl-CoA + D-Glucosamine1-phosphate -> CoA + H+ + N-Acetyl-D-glucosamine1-phosphate | cytosol | 2.3.1.157 | 1613__SBML_DOT$SBML_DOT__peg_._1890 and 1613__SBML_DOT$SBML_DOT__peg_._1890 | -
UTP:N-acetyl-alpha-D-glucosamine-1-phosphate uridylyltransferase | UTP + N-Acetyl-D-glucosamine1-phosphate <-> PPi + UDP-N-acetylglucosamine | cytosol | 2.7.7.23 | 1613__SBML_DOT$SBML_DOT__peg_._1890 and 1613__SBML_DOT$SBML_DOT__peg_._1890 | -
UDP-N-acetyl-D-glucosamine 2-epimerase | H2O + UDP-N-acetylglucosamine -> UDP + N-Acetyl-D-mannosamine | cytosol | 3.2.1.183, 5.1.3.14 | 1613__SBML_DOT$SBML_DOT__peg_._920 | -
UDP-N-acetyl-D-glucosamine 4-epimerase | UDP-N-acetylglucosamine <-> UDP-N-acetyl-D-galactosamine | cytosol | 5.1.3.2, 5.1.3.7 | 1613__SBML_DOT$SBML_DOT__peg_._1246 or 1613__SBML_DOT$SBML_DOT__peg_._489 | -
UDP-N-acetyl-D-glucosamine 2-epimerase | UDP-N-acetylglucosamine <-> UDP-N-acetyl-D-mannosamine | cytosol | 5.1.3.14 | 1613__SBML_DOT$SBML_DOT__peg_._920 | -
ATP:D-galacturonate 1-phosphotransferase | ATP + D-Galacturonate <-> ADP + H+ + D-Galacturonate 1-phosphate | cytosol | 2.7.1.44 | 1613__SBML_DOT$SBML_DOT__peg_._227 | -
D-Glucosamine 1-phosphate 1,6-phosphomutase | D-Glucosamine1-phosphate <-> D-Glucosamine phosphate | cytosol | 5.4.2.10 | 1613__SBML_DOT$SBML_DOT__peg_._1145 | -

Subsystem: Amino sugar and nucleotide sugar metabolism